One subsystem of SRR9275400.asm1 (Gibbons-Lab/2021_microbiome_course_data), a genome-scale metabolic model of an organism or community that the file does not name: 4 reactions and 2 genes.
The model file names no subsystems; reactions are grouped by the subsystem or pathway that their identifiers have in BiGG, VMH, KEGG or MetaCyc, so a group may be only a fragment of its pathway.

1. GDP mannose 6 dehydrogenase
   GDP-D-mannose + H2O + 2 NAD+ → GDP D mannuronate + 3 H+ + 2 NADH  (cytosol)
   Genes: k79_95_15

2. Prealginate biosynthesis from KT2440
   5 GDP D mannuronate [cytosol] + H2O [cytosol] → 5 GDP [cytosol] + 5 H+ [periplasm] + Prealginate KT2440 beta 1 4 linked copolymers of beta D mannuronic acid 5 units [periplasm]

3. O Acetylation of Alginate  5 units   acetyl coa dependent
   5 Acetyl-CoA [cytosol] + Prealginate KT2440 beta 1 4 linked copolymers of beta D mannuronic acid 5 units [periplasm] → Alginate 5 units of D mannuronate completelly acetylated [periplasm] + 5 CoA [cytosol]
   Genes: k79_99_8

4. Alginate secretion  AlgE dependent
   Alginate 5 units of D mannuronate completelly acetylated [periplasm] → Alginate 5 units of D mannuronate completelly acetylated [extracellular space]

Genes: k79_99_8, k79_95_15

Subsystem: Alginate biosynthesis